A KEGG organism pathway
Organism: Fictibacillus arsenicus (Prokaryotes > Bacteria > Bacilli > Fictibacillus)
Projected from a reference pathway through KEGG orthologs, so not all of it need apply to this organism.

Reaction sequence 1 (genes listed for only part of it)
1. Catechol => 2-Hydroxymuconate semialdehyde. Catechol + Oxygen <=> 2-Hydroxymuconate semialdehyde (R00816, EC 1.13.11.2). Catalysed by catechol 2,3-dioxygenase: ABE41_016570.
2. 2-Hydroxymuconate semialdehyde => 2-Hydroxymuconate. 2-Hydroxymuconate semialdehyde + NAD+ + H2O <=> 2-Hydroxymuconate + NADH + H+ (R02762, EC 1.2.1.85). Catalysed by aminomuconate-semialdehyde/2-hydroxymuconate-6-semialdehyde dehydrogenase: ABE41_004870.
3. 2-Hydroxymuconate <=> gamma-Oxalocrotonate (R03966, EC 5.3.2.6). Catalysed by 4-oxalocrotonate tautomerase: ABE41_004895.
4. gamma-Oxalocrotonate => 2-Hydroxy-2,4-pentadienoate. gamma-Oxalocrotonate <=> 2-Hydroxy-2,4-pentadienoate + CO2 (R02602, EC 4.1.1.77). Catalysed by 2-oxo-3-hexenedioate decarboxylase: ABE41_004890.
5. 2-Hydroxy-2,4-pentadienoate => 4-Hydroxy-2-oxopentanoate. 2-Hydroxy-2,4-pentadienoate + H2O <=> 4-Hydroxy-2-oxopentanoate (R02601, EC 4.2.1.80). Catalysed by 2-keto-4-pentenoate hydratase: ABE41_004875.
6. 4-Hydroxy-2-oxopentanoate => Pyruvate + Acetaldehyde. Acetaldehyde + Pyruvate <=> 4-Hydroxy-2-oxopentanoate (R00750, EC 4.1.3.39). Catalysed by 4-hydroxy 2-oxovalerate aldolase: ABE41_004885.
7. Acetaldehyde => Acetyl-CoA. Acetaldehyde + CoA + NAD+ <=> Acetyl-CoA + NADH + H+ (R00228, EC 1.2.1.10). Catalysed by acetaldehyde dehydrogenase: ABE41_004880.
8. New starting compound: 4-Methylcatechol => 2-Hydroxy-5-methyl-cis,cis-muconic semialdehyde. 4-Methylcatechol + Oxygen <=> 2-Hydroxy-5-methyl-cis,cis-muconic semialdehyde (R05295, EC 1.13.11.2). Catalysed by catechol 2,3-dioxygenase: ABE41_016570.
9. 2-Hydroxy-5-methyl-cis,cis-muconic semialdehyde => 2-Hydroxy-5-methyl-cis,cis-muconate. 2-Hydroxy-5-methyl-cis,cis-muconic semialdehyde + NAD+ + H2O <=> 2-Hydroxy-5-methyl-cis,cis-muconate + NADH + H+ (R05353, EC 1.2.1.85). Catalysed by aminomuconate-semialdehyde/2-hydroxymuconate-6-semialdehyde dehydrogenase: ABE41_004870.
10. 2-Hydroxy-5-methyl-cis,cis-muconate <=> 2-Oxo-5-methyl-cis-muconate (R05389, EC 5.3.2.6). Catalysed by 4-oxalocrotonate tautomerase: ABE41_004895.
11. 2-Oxo-5-methyl-cis-muconate => 2-Hydroxy-cis-hex-2,4-dienoate. 2-Oxo-5-methyl-cis-muconate <=> 2-Hydroxy-cis-hex-2,4-dienoate + CO2 (R05374, EC 4.1.1.77). Catalysed by 2-oxo-3-hexenedioate decarboxylase: ABE41_004890.
12. 2-Hydroxy-cis-hex-2,4-dienoate => 4-Hydroxy-2-oxohexanoic acid. Reaction R05864. No gene is listed for this step.
13. 4-Hydroxy-2-oxohexanoic acid => Pyruvate + Propanal. Reaction R05298. No gene is listed for this step.
14. Propanal => Propanoyl-CoA. Reaction R09097. No gene is listed for this step.

Reaction sequence 2 (genes listed for only part of it)
1. 3,4-Dihydroxyphenylacetate => 2-Hydroxy-5-carboxymethylmuconate semialdehyde. Reaction R03303. No gene is listed for this step.
2. 2-Hydroxy-5-carboxymethylmuconate semialdehyde => 5-Carboxymethyl-2-hydroxymuconate. 2-Hydroxy-5-carboxymethylmuconate semialdehyde + NAD+ + H2O <=> 5-Carboxymethyl-2-hydroxymuconate + NADH + H+ (R04418, EC 1.2.1.60). Catalysed by 5-carboxymethyl-2-hydroxymuconic-semialdehyde dehydrogenase: ABE41_008070.
3. 5-Carboxymethyl-2-hydroxymuconate => 5-Carboxy-2-oxohept-3-enedioate. Reaction R04379. No gene is listed for this step.
4. 5-Carboxy-2-oxohept-3-enedioate => 2-Hydroxyhepta-2,4-dienedioate. 5-Carboxy-2-oxohept-3-enedioate <=> 2-Hydroxyhepta-2,4-dienedioate + CO2 (R04380, EC 4.1.1.68). Catalysed by 5-oxopent-3-ene-1,2,5-tricarboxylate decarboxylase / 2-hydroxyhepta-2,4-diene-1,7-dioate isomerase: ABE41_008065.
5. 2-Hydroxyhepta-2,4-dienedioate => 2-Oxohept-3-enedioate. 2-Oxohept-3-enedioate <=> 2-Hydroxyhepta-2,4-dienedioate (R04134, EC 5.3.3.-). Catalysed by 5-oxopent-3-ene-1,2,5-tricarboxylate decarboxylase / 2-hydroxyhepta-2,4-diene-1,7-dioate isomerase: ABE41_008065.

Reaction sequence 3 (genes listed for only part of it)
1. Catechol => cis,cis-Muconate. Catechol + Oxygen <=> cis,cis-Muconate (R00817, EC 1.13.11.1). Catalysed by catechol 1,2-dioxygenase: ABE41_002765.
2. cis,cis-Muconate <=> (S)-5-Oxo-2,5-dihydrofuran-2-acetate (R06989, EC 5.5.1.1). Catalysed by muconate cycloisomerase: ABE41_002780.
3. (S)-5-Oxo-2,5-dihydrofuran-2-acetate => 2-Oxo-2,3-dihydrofuran-5-acetate. Reaction R06990. No gene is listed for this step.
4. 2-Oxo-2,3-dihydrofuran-5-acetate => 3-Oxoadipate. Reaction R02991. No gene is listed for this step.

Further reactions
2-Oxocyclohexane-1-carbonyl-CoA => Pimeloyl-CoA. 2-Oxocyclohexane-1-carbonyl-CoA + H2O <=> Pimeloyl-CoA (R05592, EC 3.1.2.-). Catalysed by 2-ketocyclohexanecarboxyl-CoA hydrolase: ABE41_006410.
4-Methylcatechol => 3-Methyl-cis,cis-hexadienedioate. 4-Methylcatechol + Oxygen <=> 3-Methyl-cis,cis-hexadienedioate (R05299, EC 1.13.11.1). Catalysed by catechol 1,2-dioxygenase: ABE41_002765.
3-Methyl-cis,cis-hexadienedioate <=> 3-Methylmuconolactone (R09229, EC 5.5.1.1). Catalysed by muconate cycloisomerase: ABE41_002780.
2,3-Dihydroxytoluene => 2-Hydroxy-6-keto-2,4-heptadienoate. 2,3-Dihydroxytoluene + Oxygen <=> 2-Hydroxy-6-keto-2,4-heptadienoate (R04089, EC 1.13.11.2). Catalysed by catechol 2,3-dioxygenase: ABE41_016570.
Phenol => 4-Hydroxybenzoate. 4-Hydroxybenzoate <=> Phenol + CO2 (R01238, EC 4.1.1.61). Catalysed by flavin prenyltransferase: ABE41_011845.
4-Hydroxyphenylacetate => 3,4-Dihydroxyphenylacetate. 4-Hydroxyphenylacetate + Oxygen + NADH + H+ <=> 3,4-Dihydroxyphenylacetate + NAD+ + H2O (R02698, EC 1.14.14.9). Catalysed by 4-hydroxyphenylacetate 3-monooxygenase: ABE41_002760, ABE41_008075; anthranilate 3-monooxygenase (FAD) / 4-hydroxyphenylacetate 3-monooxygenase: ABE41_004850.
3-Vinylcatechol => 2-Hydroxy-6-oxoocta-2,4,7-trienoate. 3-Vinylcatechol + Oxygen <=> 2-Hydroxy-6-oxoocta-2,4,7-trienoate (R05404, EC 1.13.11.2). Catalysed by catechol 2,3-dioxygenase: ABE41_016570.
1-Hydroxymethylnaphthalene => 1-Naphthaldehyde. 1-Hydroxymethylnaphthalene + NAD+ <=> 1-Naphthaldehyde + NADH + H+ (R06917, EC 1.1.1.1). Catalysed by S-(hydroxymethyl)glutathione dehydrogenase / alcohol dehydrogenase: ABE41_004815, ABE41_007405.
(2-Naphthyl)methanol => 2-Naphthaldehyde. (2-Naphthyl)methanol + NAD+ <=> 2-Naphthaldehyde + NADH + H+ (R06927, EC 1.1.1.1). Catalysed by S-(hydroxymethyl)glutathione dehydrogenase / alcohol dehydrogenase: ABE41_004815, ABE41_007405.

The pathway described above: Degradation of aromatic compounds - Fictibacillus arsenicus
KEGG pathway far01220
Class: Pathway map

Modules complete in this genome
Catechol meta-cleavage, catechol => acetyl-CoA / 4-methylcatechol => propanoyl-CoA (M00569)
